Drug metabolism - cytochrome P450 in an organism or community that the file does not name
Subsystem of agita_genomic (mishakula-group/Dechloromonas_agitata_GSM), a genome-scale metabolic model of an organism or community that the file does not name. It holds 6 reactions and 3 genes.
The model file names no subsystems; reactions are grouped by the subsystem or pathway that their identifiers have in BiGG, VMH, KEGG or MetaCyc, so a group may be only a fragment of its pathway.

reaction | equation | compartment | EC | gene rule | PMID
agitata_rxn11809_agitata_c0_agitata_c: alcophosphamide:NAD+ oxidoreductase | Aldophosphamide0 [agitata_c] + H+0 [agitata_c] + NADH0 [agitata_c] + 0.01 agitata_rxn11809_agitata_c0_agitata_c upper bound [fraction_reaction] <=> Alcophosphamide0 [agitata_c] + NAD0 [agitata_c] + 0.01 agitata_rxn11809_agitata_c0_agitata_c lower bound [fraction_reaction] | several | 1.1.1.1 | agitata_NZ_KI912532_1_1578478_1579611 | -
agitata_rxn11834_agitata_c0_agitata_c: 2-phenyl-1,3-propanediol monocarbamate:NAD+ oxidoreductase | 2-Phenyl-1,3-propanediol monocarbamate0 [agitata_c] + NAD0 [agitata_c] + 0.01 agitata_rxn11834_agitata_c0_agitata_c upper bound [fraction_reaction] <=> 3-Carbamoyl-2-phenylpropionaldehyde0 [agitata_c] + H+0 [agitata_c] + NADH0 [agitata_c] + 0.01 agitata_rxn11834_agitata_c0_agitata_c lower bound [fraction_reaction] | several | 1.1.1.1 | agitata_NZ_KI912532_1_1578478_1579611 | -
agitata_rxn11835_agitata_c0_agitata_c: 3-carbamoyl-2-phenylpropionaldehyde:NAD+ oxidoreductase | 3-Carbamoyl-2-phenylpropionaldehyde0 [agitata_c] + H2O0 [agitata_c] + NAD0 [agitata_c] + 0.01 agitata_rxn11835_agitata_c0_agitata_c upper bound [fraction_reaction] <=> 3-Carbamoyl-2-phenylpropionic acid0 [agitata_c] + 2 H+0 [agitata_c] + NADH0 [agitata_c] + 0.01 agitata_rxn11835_agitata_c0_agitata_c lower bound [fraction_reaction] | several | 1.2.1.5 | agitata_NZ_KI912532_1_1338042_1336594 or agitata_NZ_KI912532_1_1972421_1970919 | -
agitata_rxn11810_agitata_c0_agitata_c: carboxyphosphamide:NAD+ oxidoreductase | Carboxyphosphamide0 [agitata_c] + 2 H+0 [agitata_c] + NADH0 [agitata_c] + 0.01 agitata_rxn11810_agitata_c0_agitata_c lower bound [fraction_reaction] => Aldophosphamide0 [agitata_c] + H2O0 [agitata_c] + NAD0 [agitata_c] | several | 1.2.1.5 | agitata_NZ_KI912532_1_1338042_1336594 or agitata_NZ_KI912532_1_1972421_1970919 | -
agitata_rxn11838_agitata_c0_agitata_c: 4-hydroxy-5-phenyltetrahydro-1,3-oxazin-2-one:NAD+ oxidoreductase | 4-Hydroxy-5-phenyltetrahydro-1,3-oxazin-2-one0 [agitata_c] + NAD0 [agitata_c] + 0.01 agitata_rxn11838_agitata_c0_agitata_c upper bound [fraction_reaction] <=> 5-Phenyl-1,3-oxazinane-2,4-dione0 [agitata_c] + H+0 [agitata_c] + NADH0 [agitata_c] + 0.01 agitata_rxn11838_agitata_c0_agitata_c lower bound [fraction_reaction] | several | 1.1.1.1 | agitata_NZ_KI912532_1_1578478_1579611 | -
agitata_rxn11811_agitata_c0_agitata_c: carboxyphosphamide:NADP+ oxidoreductase | Carboxyphosphamide0 [agitata_c] + 2 H+0 [agitata_c] + NADPH0 [agitata_c] + 0.01 agitata_rxn11811_agitata_c0_agitata_c lower bound [fraction_reaction] => Aldophosphamide0 [agitata_c] + H2O0 [agitata_c] + NADP0 [agitata_c] | several | 1.2.1.5 | agitata_NZ_KI912532_1_1338042_1336594 or agitata_NZ_KI912532_1_1972421_1970919 | -